28129.60 (emmamglass/PATHGENN): Amino sugar and nucleotide sugar metabolism
Organism: Prevotella denticola
13 reactions and 21 genes.
The model file names no subsystems; reactions are grouped by the subsystem or pathway that their identifiers have in BiGG, VMH, KEGG or MetaCyc, so a group may be only a fragment of its pathway.
Gene identifiers with a prefix, such as pay:PAU_01876, appear to be sequence matches in KEGG and can belong to other species.

- Undecaprenylphosphate + UDP-L-Ara4FN + H+ ⇌ Undecaprenyl phosphate alpha-L-Ara4FN + UDP in the cytosol. Udp-4-Deoxy-4-Formamido-L-Arabinose:Undecaprenyl-Phosphate 4-Deoxy-4-Formamido-L-Arabinosyltransferase (EC 2.4.2.-, 2.7.8.30), encoded by pay:PAU_01876 or dao:Desac_2864.
- UDP-N-acetylglucosamine + Phosphoenolpyruvate → UDP-N-acetylglucosamine enolpyruvate + Phosphate in the cytosol. Phosphoenolpyruvate:Udp-N-Acetyl-D-Glucosamine 1-Carboxyvinyl-Transferase (EC 2.5.1.7), encoded by pdn:HMPREF9137_0833.
- NADP + UDP-MurNAc ⇌ NADPH + H+ + UDP-N-acetylglucosamine enolpyruvate in the cytosol. UDP-N-acetylmuramate:NADP+ oxidoreductase (EC 1.1.1.158, 1.3.1.98), encoded by pdn:HMPREF9137_0187.
- UDP-MurNAc + NAD ⇌ NADH + H+ + UDP-N-acetylglucosamine enolpyruvate in the cytosol. UDP-N-acetylmuramate:NADP+ oxidoreductase (EC 1.1.1.158, 1.3.1.98), encoded by pdn:HMPREF9137_0187.
- UDP-L-Ara4O + L-Glutamate ⇌ UDP-L-Ara4N + 2-Oxoglutarate in the cytosol. rxn07474 (EC 2.6.1.87, 2.6.1.92), encoded by ded:DHBDCA_p2675.
- Chitobiose + H2O ⇌ 2 N-Acetyl-beta-D-glucosamine in the cytosol. chitobiose N-acetylglucosaminohydrolase (EC 3.2.1.52), encoded by gdj:Gdia_1396 or bpro:PMF13cell1_00180 or pdn:HMPREF9137_0207 or pth:PTH_2281 or pdn:HMPREF9137_2292 or stv:V470_10735 or ark:D6B99_12610.
- N-Acetyl-beta-D-glucosamine ⇌ N-Acetyl-D-mannosamine in the cytosol. N-acetyl-D-glucosamine 2-epimerase (EC 5.1.3.8), encoded by pdn:HMPREF9137_1366.
- 5-acetamido-3,5-dideoxy-D-glycero-beta-D-galacto-non-2-ulopyranosonate ⇌ Pyruvate + N-Acetyl-D-mannosamine in the cytosol. N-Acetylneuraminate pyruvate-lyase (N-acetyl-D-mannosamine-forming) (EC 4.1.3.3), encoded by pdn:HMPREF9137_2434.
- GLUM + ATP ⇌ D-Glucosamine phosphate + ADP + H+ in the cytosol. Atp:D-Glucosamine 6-Phosphotransferase (EC 2.7.1.1, 2.7.1.8), encoded by pdn:HMPREF9137_1177.
- H2O + D-Glucosamine phosphate ⇌ NH3 + 6-O-phosphonato-beta-D-fructofuranose in the cytosol. D-Glucosamine-6-Phosphate Aminohydrolase (Ketol Isomerizing) (EC 3.5.99.6), encoded by pdn:HMPREF9137_1922 or pdn:HMPREF9137_1921.
- UDP-N-acetyl-D-galactosamine + H2O + 2 NAD ⇌ UDP-N-acetyl-D-galactosaminuronic acid + 2 NADH + 3 H+ in the cytosol. rxn04703 (EC 1.1.1.-), encoded by pmz:HMPREF0659_A5908.
- UDP-N-acetylglucosamine → UDP-2-acetamido-2,6-dideoxy-beta-L-arabino-4-hexulose + H2O in the cytosol. Udp-N-Acetylglucosamine Hydro-Lyase (Inverting; Udp-2-Acetamido-2,6-Dideoxy-Beta-L-Arabino-Hexos-4-Ulose-Forming) (EC 4.2.1.115), encoded by dal:Dalk_0626 or bmur:ABE28_012595.
- UDP-N-acetylglucosamine ⇌ UDP-N-acetyl-D-mannosamine in the cytosol. UDP-N-acetyl-D-glucosamine 2-epimerase (EC 5.1.3.14), encoded by pdn:HMPREF9137_1145.

Genes: pay:PAU_01876, dao:Desac_2864, pdn:HMPREF9137_0833, ded:DHBDCA_p2675, gdj:Gdia_1396, bpro:PMF13cell1_00180, pdn:HMPREF9137_0207, pth:PTH_2281, pdn:HMPREF9137_2292, stv:V470_10735, ark:D6B99_12610, pdn:HMPREF9137_1177, pdn:HMPREF9137_1922, pdn:HMPREF9137_1921, pmz:HMPREF0659_A5908, pdn:HMPREF9137_1366, dal:Dalk_0626, bmur:ABE28_012595, pdn:HMPREF9137_0187, pdn:HMPREF9137_1145, pdn:HMPREF9137_2434